# Cardiolipin Biosynthesis CL(18:0/22:6(4Z,7Z,10Z,13Z,16Z,19Z)/20:4(5Z,8Z,11Z,14Z)/20:4(5Z,8Z,11Z,14Z)) (SMP0093866, PW094887)

Organism: Rattus norvegicus
Category: Metabolic

## Description
Cardiolipin (CL) is an important component of the inner mitochondrial membrane where it constitutes about 20% of the total lipid composition. It is essential for the optimal function of numerous enzymes that are involved in mitochondrial energy metabolism (Wikipedia). Cardiolipin biosynthesis occurs mainly in the mitochondria, but there also exists an alternative synthesis route for CDP-diacylglycerol that takes place in the endoplasmic reticulum. This second route may supplement this pathway. All membrane-localized enzymes are coloured dark green in the image. First, dihydroxyacetone phosphate (or glycerone phosphate) from glycolysis is used by the cytosolic enzyme glycerol-3-phosphate dehydrogenase [NAD(+)] to synthesize sn-glycerol 3-phosphate. Second, the mitochondrial outer membrane enzyme glycerol-3-phosphate acyltransferase esterifies an acyl-group to the sn-1 position of sn-glycerol 3-phosphate to form 1-acyl-sn-glycerol 3-phosphate (lysophosphatidic acid or LPA). Third, the enzyme 1-acyl-sn-glycerol-3-phosphate acyltransferase converts LPA into phosphatidic acid (PA or 1,2-diacyl-sn-glycerol 3-phosphate) by esterifying an acyl-group to the sn-2 position of the glycerol backbone. PA is then transferred to the inner mitochondrial membrane to continue cardiolipin synthesis. Fourth, magnesium-dependent phosphatidate cytidylyltransferase catalyzes the conversion of PA into CDP-diacylglycerol. Fifth, CDP-diacylglycerol--glycerol-3-phosphate 3-phosphatidyltransferase synthesizes phosphatidylglycerophosphate (PGP). Sixth, phosphatidylglycerophosphatase and protein-tyrosine phosphatase dephosphorylates PGP to form phosphatidylglycerol (PG). Last, cardiolipin synthase catalyzes the synthesis of cardiolipin by transferring a phosphatidyl group from a second CDP-diacylglycerol to PG. It requires a divalent metal cation cofactor.

## Reactions
1. NADH + Dihydroxyacetone phosphate + Hydrogen Ion => NAD + Glycerol 3-phosphate; catalyst: Glycerol-3-phosphate dehydrogenase [NAD(+)], cytoplasmic (Gpd1l)
2. Stearoyl-CoA + Glycerol 3-phosphate => Coenzyme A + LPA(18:0/0:0); catalyst: Glycerol-3-phosphate acyltransferase 2, mitochondrial (Gpat2)
3. Docosahexaenoyl-CoA + LPA(18:0/0:0) => Coenzyme A + PA(18:0/22:6(4Z,7Z,10Z,13Z,16Z,19Z)); catalyst: 1-acylglycerol-3-phosphate O-acyltransferase 1
4. Transport: PA(18:0/22:6(4Z,7Z,10Z,13Z,16Z,19Z)) [Mitochondrial Outer Membrane] => PA(18:0/22:6(4Z,7Z,10Z,13Z,16Z,19Z)) [Mitochondrial Inner Membrane]
5. Cytidine triphosphate + PA(18:0/22:6(4Z,7Z,10Z,13Z,16Z,19Z)) => CDP-DG(18:0/22:6(4Z,7Z,10Z,13Z,16Z,19Z)) + Pyrophosphate; catalyst: Phosphatidate cytidylyltransferase (Cds2); EC 2.7.7.41
6. CDP-DG(18:0/22:6(4Z,7Z,10Z,13Z,16Z,19Z)) + Glycerol 3-phosphate => Cytidine monophosphate + PGP(18:0/22:6(4Z,7Z,10Z,13Z,16Z,19Z)); catalyst: CDP-diacylglycerol--glycerol-3-phosphate 3-phosphatidyltransferase (Pgs1); EC 2.7.8.5
7. Water + PGP(18:0/22:6(4Z,7Z,10Z,13Z,16Z,19Z)) => PG(18:0/22:6(4Z,7Z,10Z,13Z,16Z,19Z)) + Phosphate; catalyst: Phosphatidylglycerophosphatase and protein-tyrosine phosphatase 1 (Ptpmt1)
8. PG(18:0/22:6(4Z,7Z,10Z,13Z,16Z,19Z)) + CDP-DG(20:4(5Z,8Z,11Z,14Z)/20:4(5Z,8Z,11Z,14Z)) => Cytidine monophosphate + CL(18:0/22:6(4Z,7Z,10Z,13Z,16Z,19Z)/20:4(5Z,8Z,11Z,14Z)/20:4(5Z,8Z,11Z,14Z)); catalyst: Cardiolipin synthase (CMP-forming) (Crls1)

## Linked pathways
Glycolysis via Dihydroxyacetone phosphate

## Proteins
Phosphatidate cytidylyltransferase (Cds2, G3V8W2); Phosphatidylglycerophosphatase and protein-tyrosine phosphatase 1 (Ptpmt1, G3V7B6); CDP-diacylglycerol--glycerol-3-phosphate 3-phosphatidyltransferase (Pgs1, D4A5W8); Cardiolipin synthase (CMP-forming) (Crls1, Q5U2V5); Glycerol-3-phosphate dehydrogenase [NAD(+)] (Gpd1l, D3ZAP9); Glycerol-3-phosphate acyltransferase 2, mitochondrial (Gpat2, D3ZI76); 1-acylglycerol-3-phosphate O-acyltransferase 1

## Metabolites
CDP-DG(18:0/22:6(4Z,7Z,10Z,13Z,16Z,19Z)); CDP-DG(20:4(5Z,8Z,11Z,14Z)/20:4(5Z,8Z,11Z,14Z)); CL(18:0/22:6(4Z,7Z,10Z,13Z,16Z,19Z)/20:4(5Z,8Z,11Z,14Z)/20:4(5Z,8Z,11Z,14Z)); Coenzyme A; Cytidine monophosphate; Cytidine triphosphate; Dihydroxyacetone phosphate; Docosahexaenoyl-CoA; Glycerol 3-phosphate; Hydrogen Ion; LPA(18:0/0:0); NAD; NADH; PA(18:0/22:6(4Z,7Z,10Z,13Z,16Z,19Z)); PG(18:0/22:6(4Z,7Z,10Z,13Z,16Z,19Z)); PGP(18:0/22:6(4Z,7Z,10Z,13Z,16Z,19Z)); Phosphate; Pyrophosphate; Stearoyl-CoA; Water